Mergem of iABA974 (mergem v1.1.0) (AzizBenA/iABA974_SoF1_GEM), a genome-scale metabolic model of an organism or community that the file does not name: subsystems with one or two reactions
The model file names no subsystems; reactions are grouped by the subsystem or pathway that their identifiers have in BiGG, VMH, KEGG or MetaCyc, so a group may be only a fragment of its pathway.

1 2 Propanediol Catabolism
- (R)-Propane-1,2-diol → H2O + Propanal in the cytosol. R Propane 1 2 diol dehydratase (EC 4.2.1.28), no gene assigned.

Pantothenate and CoA biosynthesis
- 2-Dehydropantoate ⇌ 3-Methyl-2-oxobutanoate + Formaldehyde in the cytosol. 2-dehydropantoate formaldehyde-lyase (3-methyl-2-oxobutanoate-forming) (EC 2.1.2.11, 4.1.2.12), encoded by AAFOLC_04890.
- H+ + N-Pantothenoylcysteine ⇌ CO2 + Pantetheine in the cytosol. PNCDC_1 (EC 4.1.1.30), no gene assigned.

Alanine, aspartate and glutamate metabolism
- 2-Oxoglutarate + Beta-Alanine ⇌ L-Glutamate + Malonate semialdehyde in the cytosol. 3-Aminopropanoate 2-oxoglutarate aminotransferase (EC 2.6.1.19, 2.6.1.55), encoded by AAFOLC_10795.
- Pyruvate + L-Serine → L-Alanine + Hydroxypyruvate in the cytosol. Serine-pyruvate aminotransferase (EC 2.6.1.51), encoded by AAFOLC_20155.

Benzoate degradation
- CoA + 3-Oxoadipyl-CoA → Acetyl-CoA + Succinyl-CoA in the cytosol. 3-oxoadipyl-CoA thiolase (EC 2.3.1.16, 2.3.1.174), encoded by AAFOLC_10660 or AAFOLC_20240.

Urea cycle and metabolism of amino groups
- 4-Aminobutanal + H2O + NADP+ ⇌ 4-Aminobutanoate + 2 H+ + NADPH in the cytosol. 4-Aminobutyraldehyde:NAD+ oxidoreductase (EC 1.2.1.3), encoded by AAFOLC_02270 or AAFOLC_16740 or AAFOLC_20965.

Cofactor and Prosthetic Group Biosynthesis, Thiamine Metabolism
- 4-Hydroxy-benzyl alcohol + NAD+ ⇌ 4-Hydroxybenzaldehyde + H+ + NADH in the cytosol. 4 hydroxy benzyl alcohol dehydrogenase, no gene assigned.

PHB byosynthesis
- Acetoacetyl-CoA + H+ + NADPH ⇌ (R)-3-Hydroxybutyryl-CoA + NADP+ in the cytosol. Acetoacetyl CoA reductase (EC 1.1.1.36), encoded by AAFOLC_08105.

Aminosugars metabolism
- N-Acetyl-D-glucosamine 6-phosphate ⇌ N-Acetyl-D-glucosamine 1-phosphate in the cytosol. Phosphoacetylglucosamine mutase (EC 5.4.2.3), no gene assigned.

Energy Production and Conversion
- Acetate + ATP + CoA → Acetyl-CoA + AMP + Diphosphate in the cytosol. Acetyl-CoA synthetase (EC 6.2.1.1, 6.2.1.17), encoded by AAFOLC_16545.

Alternate Carbon, Butanediol Metabolism
- R Acetoin + CoA + NAD+ → Acetaldehyde + Acetyl-CoA + H+ + NADH in the cytosol. Acetoin dehydrogenase (EC 2.3.1.190), encoded by AAFOLC_17610 or (AAFOLC_17610 and AAFOLC_17625).

Vitamins & Cofactor Biosynthesis
- Adenosyl cobinamide + H2O ⇌ Adenosyl-cobyric acid + 1-Aminopropan-2-ol in the cytosol. MNXR85327 (EC 3.5.1.90), no gene assigned.

aminophosphonate metabolism
- 2-Aminoethylphosphonate + Pyruvate → Phosphonoacetaldehyde + L-Alanine in the cytosol. 2 aminoethylphosphonate pyruvate transaminase (EC 2.6.1.37), no gene assigned.
- Phosphonoacetaldehyde + H2O → Acetaldehyde + Phosphate in the cytosol. Phosphonoacetaldehyde hydrolase (EC 3.11.1.1), encoded by AAFOLC_10790.

Coenzymes and prosthetic groups
- 5-amino-1-(5-phospho-D-ribosyl)imidazole + H2O → 4-Amino-5-hydroxymethyl-2-methylpyrimidine + Glycolaldehyde + 0.5 O2 + Phosphate in the cytosol. 4 amino 5 hydroxymethyl 2 methylpyrimidine synthetase, encoded by AAFOLC_13710.

Purine metabolism (De novo)
- 5-amino-1-(5-phospho-D-ribosyl)imidazole + ATP + CO2 + H2O → 5-amino-1-(5-phospho-D-ribosyl)imidazole-4-carboxylate + ADP + 2 H+ + Phosphate in the cytosol. Phosphoribosylaminoimidazole carboxylase  ATP dependent, encoded by AAFOLC_09195.

Glycerolipid metabolism
- D-Glyceraldehyde + H+ + NADPH ⇌ Glycerol + NADP+ in the cytosol. Alcohol dehydrogenase  glycerol  NADP (EC 1.1.1.2, 1.1.1.21, 1.1.1.372, 1.1.1.72), encoded by AAFOLC_01340.
- D-Glyceraldehyde + H2O + NAD+ → (R)-Glycerate + 2 H+ + NADH in the cytosol. D-Glyceraldehyde dehydrogenase (EC 1.2.1.3), encoded by AAFOLC_02270 or AAFOLC_08760 or AAFOLC_16740 or AAFOLC_20965.

beta-Alanine metabolism
- L-Carnosine + H2O → Beta-Alanine + L-Histidine in the cytosol. Nalpha-(beta-alanyl)-L-histidine hydrolase IR (EC 3.4.13.18, 3.4.13.20, 3.4.13.5), encoded by AAFOLC_18595.
- Beta-Alanine + Pyruvate ⇌ L-Alanine + Malonate semialdehyde in the cytosol. B alanine pyruvate aminotransferase (EC 2.6.1.18), encoded by AAFOLC_03700 or AAFOLC_10325.

Cofactor and Prosthetic Group Biosynthesis, Pantothenate and CoA Biosynthesis
- ATP + H+ + Pantetheine 4'-phosphate → Dephospho-CoA + Diphosphate in the cytosol. ATP:pantetheine-4'-phosphate adenylyltransferase (EC 2.7.7.3), encoded by AAFOLC_16025.

Pentose and glucuronate interconversions
- L-Arabinose + H+ + NADPH → L Arabinitol + NADP+ in the cytosol. Arabinose reductase (EC 1.1.1.2, 1.1.1.21), encoded by AAFOLC_06955.

Alternate Carbon and Nitrogen source, Nucleotide Metabolism
- 3-Ureidoisobutyrate + H2O + 2 H+ → L-3-Amino-isobutanoate + CO2 + Ammonium in the cytosol. Beta ureidopropionase (EC 3.5.1.6), no gene assigned.

ROS Detoxification
- 2 Hydrogen peroxide → 2 H2O + O2 in the cytosol. Catalase (EC 1.11.1.21, 1.11.1.6), encoded by AAFOLC_21905.
- 2 H+ + 2 Superoxide anion → Hydrogen peroxide + O2 in the cytosol. Superoxide dismutase (EC 1.15.1.1), encoded by AAFOLC_18585.

Cellulose Metabolism
- Cellobiose + Phosphate ⇌ D-Glucose 1-phosphate + D-Glucose in the cytosol. Cellobiose phosphorylase (EC 2.4.1.20), encoded by AAFOLC_20670.

Carbon metabolism
- Carbon monoxide + 2 Oxidized ferredoxin + H2O ⇌ CO2 + 2 Reduced ferredoxin + 2 H+ in the cytosol. MNXR26399 (EC 1.2.7.4), encoded by AAFOLC_13265 and AAFOLC_13270 and AAFOLC_19770.

Sulfite metabolism
- Hydrogen cyanide + Thiosulfate → H+ + Sulfite + Thiocyanate in the cytosol. Cyanide sulfurtransferase (EC 2.8.1.1), encoded by AAFOLC_13120.

Aromatic Compounds Degradation, Phenylacetyl CoA Catabolom
- 2 Ferricytochrome c C42H52FeN8O6S2 [cytosol] + Reduced pyrroloquinoline-quinone [periplasm] → 2 Ferrocytochrome c C42H53FeN8O6S2 [cytosol] + Pyrroloquinoline-quinone [periplasm]. Cytochrome c reductase  pqq dependent, no gene assigned.
- Phenylethyl alcohol + Pyrroloquinoline-quinone → Phenylacetaldehyde + Reduced pyrroloquinoline-quinone in the periplasm. PhenylethylalcoholPQQ oxidoreductase, encoded by AAFOLC_12845 or AAFOLC_20115.

Alternate Carbon and Nitrogen source, Ectoine Metabolism
- L-2,4-Diaminobutanoate + 2-Oxoglutarate + H+ ⇌ L-Aspartate 4-semialdehyde + L-Glutamate in the cytosol. DABA aminotransferase (EC 2.6.1.-, 2.6.1.76), encoded by AAFOLC_00200.

Fatty acid biosynthesis
- 2 H+ + 2 NADPH + 2 O2 + Phosphatidylethanolamine (dihexadecanoyl, n-C16:0) → 4 H2O + 2 NADP+ + Phosphatidylethanolamine (dihexadec-9enoyl, n-C16:1) in the cytosol. PE160 desaturase  pe C160  pe C161d9, no gene assigned.
- 2 H+ + 2 NADPH + 2 O2 + Phosphatidylglycerol (dihexadecanoyl, n-C16:0) → 4 H2O + 2 NADP+ + Phosphatidylglycerol (dihexadec-9-enoyl, n-C16:1) in the cytosol. PG160 desaturase  pg C160  pg C161d9, no gene assigned.

Pyrimidine metabolism
- DGTP + Uridine → DGDP + H+ + UMP in the cytosol. DGTP:uridine 5'-phosphotransferase (EC 2.7.1.48), no gene assigned.

Folate biosynthesis
- Dihydroneopterin → 2 Amino 4 hydroxy 6 hydroxymethyl 7 8 dihydropteridine + Glycolaldehyde in the cytosol. Dihydroneopterin aldolase (EC 4.1.2.25), encoded by AAFOLC_09005.

Pyrimidine catabolism
- 5,6-Dihydrothymine + H2O → 3-Ureidoisobutyrate + H+ in the cytosol. Dihydropyrimidinase (dihydrothymine) (EC 3.5.2.2), no gene assigned.
- 5,6-Dihydrothymine + NADP+ ⇌ H+ + NADPH + Thymine in the cytosol. Dihydrothymin dehydrogenase (NADP) (EC 1.3.1.2), no gene assigned.

Riboflavin metabolism
- GTP + 3 H2O → 2 5 Diamino 6 hydroxy 4 5 phosphoribosylamino pyrimidine + Formate + 2 H+ + Diphosphate in the cytosol. GTP cyclohydrolase II (EC 3.5.4.25), encoded by AAFOLC_01495 or AAFOLC_17250.
- 2 5 Diamino 6 hydroxy 4 5 phosphoribosylamino pyrimidine + H2O + H+ → 5-Amino-6-(5'-phosphoribosylamino)uracil + Ammonium in the cytosol. Diaminohydroxyphosphoribosylaminopyrimidine deaminase (EC 3.5.4.26), encoded by AAFOLC_15855.

Methane metabolism
- Formate + NAD+ → CO2 + NADH in the cytosol. Formate dehydrogenase (EC 1.2.1.2), encoded by AAFOLC_01365 or AAFOLC_10870 or (AAFOLC_10875 and AAFOLC_10880 and AAFOLC_10885).

Membrane bioenergetics
- FMN + H+ + NADPH → Flavin mononucleotide reduced + NADP+ in the cytosol. FMN reductase  NADPH dependent, no gene assigned.
- 2 H+ [cytosol] + Menaquinol 7 [cytosol] + Nitrate [cytosol] → H2O [cytosol] + 2 H+ [extracellular space] + Menaquinone 7 [cytosol] + Nitrite [cytosol]. Nitrate reductase, encoded by AAFOLC_11235.

Photosynthesis
- 2 Reduced ferredoxin + H+ + NADP+ ⇌ 2 Oxidized ferredoxin + NADPH in the cytosol. Ferredoxin---NADP+ reductase (EC 1.18.1.2), encoded by AAFOLC_09730.

PEP-dependent transporter
- L-fuculose [extracellular space] + Phosphoenolpyruvate [cytosol] → L-Fuculose 1-phosphate [cytosol] + Pyruvate [cytosol]. FUCpts, no gene assigned.
- Phosphoenolpyruvate [cytosol] + D-Sorbitol [extracellular space] → Pyruvate [cytosol] + D-Sorbitol 6-phosphate [cytosol]. D-sorbitol transport via PEP:Pyr PTS, encoded by AAFOLC_03625.

Glycolysis
- D-Gluconate [periplasm] + Ubiquinone-8 [cytosol] ⇌ 2-Dehydro-D-gluconate [periplasm] + Ubiquinol-8 [cytosol]. Gluconate 2 dehydrogenase  periplasm, encoded by AAFOLC_18275.

Galactose metabolism
- D-Galactose 6-phosphate ⇌ D-Tagatose 6-phosphate in the cytosol. Galactose-6-phosphate isomerase, no gene assigned.

One carbon pool by folate
- S Aminomethyldihydrolipoylprotein CH6NS2X + 5,6,7,8-Tetrahydrofolate → Dihydrolipolprotein H2S2X + 5,10-Methylenetetrahydrofolate + Ammonium in the cytosol. Glycine cleavage complex (EC 2.1.2.10), encoded by AAFOLC_02465 or AAFOLC_07690.

Vitamin B12 and protoheme metabolism
- Adenosyl cobinamide + GTP ⇌ Adenosyl cobinamide phosphate + GDP + H+ in the cytosol. GDOCBIK (EC 2.7.1.156), no gene assigned.
- Menaquinone 8 + Protoporphyrinogen IX → 4 H+ + Menaquinol 8 + Protoporphyrin in the cytosol. P9DH, no gene assigned.

Membrane Metabolism
- 5 L Glutamyl L alanine → 5-Oxoproline + L-Alanine in the cytosol. GGLUCT2, no gene assigned.

Glutamate metabolism;Nitrogen metabolism
- ATP + L-Glutamate + Ammonia → ADP + L-Glutamine + Phosphate in the cytosol. Glutamine synthetase (EC 6.3.1.2), encoded by AAFOLC_16635.

Amino acid metabolism: Alanine, Aspartate and Glutamate metabolism
- 2-Oxoglutarate + 2 Reduced ferredoxin + L-Glutamine + 2 H+ → 2 Oxidized ferredoxin + 2 L-Glutamate in the cytosol. Glutamate synthase (ferredoxin) (EC 1.4.7.1), encoded by AAFOLC_01455.

Calvin cycle/Pentose phosphate pathway
- (R)-S-Lactoylglutathione ⇌ Reduced glutathione + Methylglyoxal in the cytosol. Glyoxalase I; Ni-dependent (EC 4.4.1.5), encoded by AAFOLC_12305.
- ATP + D-Ribulose 5-phosphate ⇌ ADP + H+ + D-Ribulose 1,5-bisphosphate in the cytosol. Phosphoribulokinase (EC 2.7.1.19), encoded by AAFOLC_04150.

Phenylacetyl-CoA pathway
- (3S)-3-Hydroxyadipyl-CoA → Hydrogen + 3-Oxoadipyl-CoA in the cytosol. 3-hydroxyadipyl-CoA dehydrogenase, encoded by AAFOLC_10685 and AAFOLC_21105.

Polyprenyl Metabolism
- 2-C-methyl-D-erythritol 2,4-cyclodiphosphate + 2 Reduced ferredoxin → 2 Oxidized ferredoxin + H2O + Hmbpp c in the cytosol. HMEDS, encoded by AAFOLC_03380.
- 2 H+ + Hmbpp c + NADH → H2O + Isopentenyl diphosphate + NAD+ in the cytosol. HMEDR, encoded by AAFOLC_06390.

Cholesterol metabolism
- Acetoacetyl-CoA + Acetyl-CoA + H2O → CoA + H+ + Hydroxymethylglutaryl CoA in the cytosol. Hydroxymethylglutaryl CoA synthase (EC 2.3.3.10), encoded by AAFOLC_20925.

Aromatic Compounds Degradation, Toluene Pathway
- 2-Hydroxymuconate semialdehyde + H2O → Formate + 2 H+ + 2-Oxopent-4-enoate in the cytosol. 2 hydroxymuconic semi aldehyde (EC 3.7.1.9), no gene assigned.

Styrene degradation
- 2-Hydroxyphenylacetate + H+ + NADH + O2 → H2O + Homogentisate + NAD+ in the cytosol. 2--hydroxyphenylacetate hydroxylase (EC 1.14.13.-), no gene assigned.

Inorganic polyphosphates metabolism
- H2O + Diphosphate → 2 Phosphate + H+ in the cytosol. Inorganic diphosphatase (EC 3.6.1.1, 3.1.3.1, 3.1.3.2, 3.6.2.1, 7.1.3.1, 3.6.1.25, 2.5.1.6, 3.6.1.28), encoded by AAFOLC_19585.

Fatty acid elongation
- Acetyl-CoA + 20 H+ + 7 Malonyl CoA + 14 NADPH → 7 CO2 + 8 CoA + 6 H2O + Hexadecanoate (n-C16:0) + 14 NADP+ in the cytosol. B-ketoacyl synthetase (palmitate, n-C16:0) (EC 2.3.1.41, 2.3.1.85), encoded by AAFOLC_19620 or (AAFOLC_04940 and AAFOLC_07995) or (AAFOLC_02415 and AAFOLC_04940 and AAFOLC_07995).

L-alpha-aminoadipic acid (L-AAA) biosynthesis
- 2-Oxoglutarate + L-Lysine ⇌ L 2 Aminoadipate 6 semialdehyde + L-Glutamate in the cytosol. R00457 (EC 2.6.1.36), no gene assigned.

Terpenoid Biosynthesis
- 2-C-methyl-D-erythritol 2,4-cyclodiphosphate + 2 Reduced ferredoxin + H+ → 2 Oxidized ferredoxin + 1-hydroxy-2-methyl-2-(E)-butenyl 4-diphosphate + H2O in the cytosol. 2C-methyl-D-erythritol 2,4 cyclodiphosphate dehydratase (FRDX) (EC 1.17.7.1), encoded by AAFOLC_03380.

Inositol phosphate metabolism
- D-Glucose 6-phosphate → 1D-myo-Inositol 1-phosphate in the cytosol. Myo Inositol 1 phosphate synthase (EC 5.5.1.4), encoded by AAFOLC_18280.

Inositol Metabolism
- CoA + Malonate semialdehyde + NAD+ → Acetyl-CoA + CO2 + NADH in the cytosol. Methylmalonate-semialdehyde dehydrogenase (malonic semialdehyde) (EC 1.2.1.18, 1.2.1.27), encoded by AAFOLC_10245.

Nicotinate and nicotinamide metabolism
- H+ + Nicotinate + 5-Phospho-alpha-D-ribose 1-diphosphate ⇌ Nicotinate D-ribonucleotide + Diphosphate in the cytosol. NAPRTase (rev) (EC 2.4.2.11), encoded by AAFOLC_21795.

Channel-type facilitator
- Nitrite [cytosol] ⇌ Nitrite [extracellular space]. Nitrite transport, extracellular, encoded by AAFOLC_05845.
- Zinc [extracellular space] → Zinc [cytosol]. Cation Diffusion Facilitator (Cdf) Tcdb:2.A.4.2.3, no gene assigned.

Other
- H+ + Ammonia ⇌ Ammonium in the cytosol. Ammomnium proton dissociation, spontaneous (no gene).

Biomass and maintenance functions
- ATP + H2O → ADP + H+ + Phosphate in the cytosol. Nucleoside-triphosphatase (ATP) (EC 3.6.1.15, 3.6.1.3, 3.6.1.5, 3.6.1.8, 3.6.3.1, 3.6.3.10, 3.6.3.11, 3.6.3.12, 3.6.3.14, 3.6.3.15, 3.6.3.16, 3.6.3.17, 3.6.3.18, 3.6.3.19, 3.6.3.2, 3.6.3.20, 3.6.3.21, 3.6.3.22, 3.6.3.23, 3.6.3.24, 3.6.3.25, 3.6.3.26, 3.6.3.27, 3.6.3.28, 3.6.3.29, 3.6.3.3, 3.6.3.30, 3.6.3.31, 3.6.3.32, 3.6.3.33, 3.6.3.34, 3.6.3.35, 3.6.3.36, 3.6.3.37, 3.6.3.38, 3.6.3.39, 3.6.3.4, 3.6.3.40, 3.6.3.41, 3.6.3.42, 3.6.3.43, 3.6.3.44, 3.6.3.46, 3.6.3.47, 3.6.3.48, 3.6.3.49, 3.6.3.5, 3.6.3.50, 3.6.3.51, 3.6.3.52, 3.6.3.53, 3.6.3.54, 3.6.3.6, 3.6.3.7, 3.6.3.8, 3.6.3.9, 3.6.4.1, 3.6.4.10, 3.6.4.11, 3.6.4.12, 3.6.4.13, 3.6.4.2, 3.6.4.3, 3.6.4.4, 3.6.4.5, 3.6.4.6, 3.6.4.7, 3.6.4.8, 3.6.4.9), encoded by AAFOLC_05755.
- ATP + H2O → ADP + H+ + Phosphate in the cytosol. ATP maintenance requirement (EC 3.6.1.15, 3.6.1.3, 3.6.1.5, 3.6.1.8, 3.6.3.1, 3.6.3.10, 3.6.3.11, 3.6.3.12, 3.6.3.14, 3.6.3.15, 3.6.3.16, 3.6.3.17, 3.6.3.18, 3.6.3.19, 3.6.3.2, 3.6.3.20, 3.6.3.21, 3.6.3.22, 3.6.3.23, 3.6.3.24, 3.6.3.25, 3.6.3.26, 3.6.3.27, 3.6.3.28, 3.6.3.29, 3.6.3.3, 3.6.3.30, 3.6.3.31, 3.6.3.32, 3.6.3.33, 3.6.3.34, 3.6.3.35, 3.6.3.36, 3.6.3.37, 3.6.3.38, 3.6.3.39, 3.6.3.4, 3.6.3.40, 3.6.3.41, 3.6.3.42, 3.6.3.43, 3.6.3.44, 3.6.3.46, 3.6.3.47, 3.6.3.48, 3.6.3.49, 3.6.3.5, 3.6.3.50, 3.6.3.51, 3.6.3.52, 3.6.3.53, 3.6.3.54, 3.6.3.55, 3.6.3.6, 3.6.3.7, 3.6.3.8, 3.6.3.9, 3.6.4.1, 3.6.4.10, 3.6.4.11, 3.6.4.12, 3.6.4.13, 3.6.4.2, 3.6.4.3, 3.6.4.4, 3.6.4.5, 3.6.4.6, 3.6.4.7, 3.6.4.8, 3.6.4.9, 2.3.1.193, 2.7.1.1, 2.7.1.2, 2.7.11.24, 3.1.3.1, 3.1.3.2, 3.1.3.29, 3.4.21.53, 3.6.1.-, 3.6.2.1, 5.6.1.1, 5.6.1.7, 5.6.1.8, 7.1.2.1, 7.1.2.2, 7.6.2.1, 7.6.2.2), no gene assigned.

Aromatic Acid Breakdown
- 5-Carboxy-2-oxohept-3-enedioate + H+ → 2-Hydroxyhepta-2-4-dienedioate + CO2 in the cytosol. OPET decarboxylase, encoded by AAFOLC_08715 or AAFOLC_16100.

Glycolysis / Gluconeogenesis;Pyruvate metabolism
- 2-(alpha-Hydroxyethyl)thiamine diphosphate ⇌ Acetaldehyde + Thiamine diphosphate in the cytosol. PDC (EC 4.1.1.1), no gene assigned.

Gluconeogenesis
- H+ + Lipoamide + Pyruvate → S-Acetyldihydrolipoamide + CO2 in the cytosol. Pyruvate dehydrogenase (lipoamide) (EC 1.2.4.1), encoded by AAFOLC_02020.

Translation
- Alpha-D-Ribose 5-phosphate + Uracil → H2O + Pseudouridine 5 phosphate in the cytosol. Pseudouridylate synthase (EC 3.2.-.-, 4.2.1.70), encoded by AAFOLC_00720.

Vitamin B6 metabolism
- O2 + Pyridoxine → Hydrogen peroxide + Pyridoxal in the cytosol. Pyridoxine oxidase (EC 1.1.3.12, 1.4.3.5), encoded by AAFOLC_09535.

Pyridoxine Metabolism
- 2 Hydrogen peroxide + Pyridoxamine → 2 H2O + Ammonium + 0.5 O2 + Pyridoxal in the cytosol. Pyridoxal oxidase (EC 1.4.3.5), encoded by AAFOLC_09535.

Raffinose Metabolism
- H2O + Raffinose → D-Fructose + Melibiose in the cytosol. Raffinose hydrolyzing enzyme (EC 3.2.1.26), no gene assigned.

Oxidoreduction of electron transfer metabolites
- H+ + NADPH + Succinyl-CoA ⇌ CoA + NADP+ + Succinic semialdehyde in the cytosol. Succinyl-coA reductase (NADPH) (EC 1.2.1.76), encoded by AAFOLC_19340.

Thiamine metabolism
- L-Cysteine + 1-deoxy-D-xylulose + Oxidized ferredoxin + L-Tyrosine → 4-Hydroxy-benzyl alcohol + 4-Methyl-5-(2-hydroxyethyl)-thiazole + CO2 + Reduced ferredoxin + H2O + H+ + Ammonium + Pyruvate in the cytosol. Thiazole synthesis from xylulose, encoded by AAFOLC_22115.
- H2O + Thiamin monophosphate → Thiamin + Phosphate in the cytosol. Thiamin phosphatase (EC 3.1.3.2), no gene assigned.

Aminosugar metabolism
- H2O + UDP-N-acetyl-D-glucosamine ⇌ N-Acetyl-D-mannosamine + H+ + UDP in the cytosol. UDP-N-acetyl-D-glucosamine 2-epimerase (Hydrolysis) (EC 3.2.1.183, 5.1.3.14, 5.1.3.7), no gene assigned.

Cell Wall/Membrane/Envelope Metabolism
- N-Acetyl-D-glucosamine 1-phosphate + UTP + H+ → Diphosphate + UDP-N-acetyl-D-glucosamine in the cytosol. UDP-N-acetylglucosamine diphosphorylase (EC 2.7.7.23), encoded by AAFOLC_15715.
- Phosphoenolpyruvate + UDP-N-acetyl-D-glucosamine → Phosphate + UDP-N-acetyl-3-O-(1-carboxyvinyl)-D-glucosamine in the cytosol. UDP-N-acetylglucosamine 1-carboxyvinyltransferase (EC 2.5.1.7), encoded by AAFOLC_07585.

UREA CYCLE
- H2O + 2 H+ + Urea → CO2 + 2 Ammonium in the cytosol. Urease (EC 3.5.1.5), encoded by AAFOLC_17670 or AAFOLC_17695 or (AAFOLC_17695 and AAFOLC_17710) or (AAFOLC_17670 and AAFOLC_17695 and AAFOLC_17705) or (AAFOLC_17670 and AAFOLC_17695 and AAFOLC_17710) or (AAFOLC_17695 and AAFOLC_17705 and AAFOLC_17710).
- H2O + Urea → CO2 + 2 Ammonia in the cytosol. Urease (EC 3.5.1.5), encoded by AAFOLC_17670 and AAFOLC_17695 and AAFOLC_17705 and AAFOLC_17710.

Arabinogalactan biosynthesis
- D Arabinose + H+ + NADPH → Arabl D c + NADP+ in the cytosol. ALDR, no gene assigned.
- Arabl D c + NAD+ → D-Xylulose + H+ + NADH in the cytosol. AL4D, no gene assigned.

Amino sugar and nucleotide sugar metabolism
- N-Acetyl-D-glucosamine + H2O → D-Glucosamine + Acetate in the cytosol. N-acetyl-D-glucosamine amidohydrolase (EC 3.5.1.33), no gene assigned.

Biosynthesis of unsaturated fatty acids
- Linoleic coenzyme A + NADPH + H+ + O2 → Gamma-linolenoyl-CoA + NADP+ + 2 H2O in the cytosol. Δ9-Desaturation of Linoleoyl-CoA (EC 1.14.19.3), no gene assigned.

Fatty acid oxidation
- Gamma-linolenoyl-CoA + H2O → CoA + Gamma-linolenic acid + H+ in the cytosol. Gamma-Linolenoyl-CoA hydrolase (18:3(6Z,9Z,12Z)) (EC 3.1.2.2), no gene assigned.